One subsystem of AGORA2 Enterococcus faecalis T8, a genome-scale metabolic model of Enterococcus faecalis T8, version 2.01: 27 reactions and 30 genes.

1. 4-amino-4-deoxychorismate synthase, EC 2.6.1.85
   chorismate + L-glutamine → 4-amino-4-deoxychorismate + L-glutamate  (cytosol)

2. 4-aminobenzoate synthase, EC 4.1.3.38
   4-amino-4-deoxychorismate → 4-Aminobenzoate + H+ + Pyruvate  (cytosol)
   Genes: WP_002375722.1

3. dihydropteroate synthase, EC 2.5.1.15
   2-Amino-4-hydroxy-6-hydroxymethyl-7,8-dihydropteridine + 4-Aminobenzoate → Dihydropteroate + H2O  (cytosol)
   Genes: (EFYG_RS17400 or WP_002387594.1) or WP_002384516.1

4. dihydrofolate synthase, EC 6.3.2.12
   ATP + Dihydropteroate + L-glutamate → ADP + 7,8-Dihydrofolate + H+ + phosphate  (cytosol)
   Genes: 565639.4.176_11_19.peg

5. dihydrofolate reductase, EC 1.5.1.3
   7,8-Dihydrofolate + NADP+ ⇌ Folate + NADPH  (cytosol)
   Genes: WP_002387881.1 or WP_002384507.1 or EFYG_RS08705

6. Dihydrofolate Reductase, EC 1.5.1.3
   7,8-Dihydrofolate + H+ + NADPH ⇌ NADP+ + 5,6,7,8-Tetrahydrofolate  (cytosol)
   Genes: 565639.4.25_12.peg or 565639.4.601_12.peg

7. 5-Formyltetrahydrofolate:L-glutamate N-formiminotransferase
   5-formyltetrahydrofolate(2-) + L-glutamate ⇌ H+ + N-Formyl-L-glutamate + 5,6,7,8-Tetrahydrofolate  (cytosol)
   Genes: WP_002385205.1 or EFYG_RS16815

8. TetrahydrofolateL-glutamate gamma-ligase (ADP-forming), EC 6.3.2.17
   ATP + L-glutamate + 5,6,7,8-Tetrahydrofolate → ADP + H+ + phosphate + Tetrahydrofolyl-[Glu](2)  (cytosol)
   Genes: 565639.4.176_11_19.peg

9. Formate-Tetrahydrofolate Ligase, EC 6.3.2.17
   ATP + Formate + 5,6,7,8-Tetrahydrofolate → 10-Formyltetrahydrofolate + ADP + phosphate  (cytosol)
   Genes: EFYG_RS09400 or WP_002388135.1

10. Folylpolyglutamate Synthetase (10Fthf), EC 6.3.2.17
   10-Formyltetrahydrofolate + ATP + 4 L-glutamate → 10-formyltetrahydrofolate-[Glu](5) + ADP + 3 H2O + H+ + phosphate  (cytosol)
   Genes: EFYG_RS05420 and EFYG_RS05420

11. Methenyltetrahydrofolate Cyclohydrolase, EC 3.5.4.9
   H2O + 5,10-Methenyltetrahydrofolate ⇌ 10-Formyltetrahydrofolate + H+  (cytosol)
   Genes: (EFYG_RS09400 or WP_002388135.1) or (EFYG_RS06120 and EFYG_RS06120)

12. Glutamate formiminotransferase (EC 2.1.2.5) @ Glutamate formyltransferase
   5-Formiminotetrahydrofolate + L-glutamate ⇌ N-Formimidoyl-L-glutamate + H+ + 5,6,7,8-Tetrahydrofolate  (cytosol)
   Genes: WP_002385205.1 or EFYG_RS16815

13. Glycine Cleavage System, EC 2.1.2.10
   Glycine + NAD+ + 5,6,7,8-Tetrahydrofolate → CO2 + 5,10-Methylenetetrahydrofolate + NADH + Ammonium  (cytosol)
   Genes: EFYG_RS09660 or WP_002364081.1

14. Methylenetetrahydrofolate Dehydrogenase (NADP), EC 1.5.1.5
   5,10-Methylenetetrahydrofolate + NADP+ ⇌ 5,10-Methenyltetrahydrofolate + NADPH  (cytosol)
   Genes: EFYG_RS06120 and EFYG_RS06120

15. aminomethyltransferase
   5-formyltetrahydrofolate(2-) + H+ ⇌ H2O + 5,10-Methenyltetrahydrofolate  (cytosol)
   Genes: WP_002364081.1 or EFYG_RS09660

16. rxn03005
   N2-Formyl-N1-(5-phospho-D-ribosyl)glycinamide + 2 H+ + 5,6,7,8-Tetrahydrofolate ⇌ N1-(5-Phospho-D-ribosyl)glycinamide + H2O + 5,10-Methenyltetrahydrofolate  (cytosol)
   Genes: WP_002364081.1 or EFYG_RS09660

17. 5-Methyltetrahydrofolate:NAD+ Oxidoreductase / Ec:1.5.1.20
   5-Methyltetrahydrofolate + NAD+ ⇌ 2 H+ + 5,10-Methylenetetrahydrofolate + NADH  (cytosol)

18. dihydropteroate synthase, EC 2.5.1.15
   2-Amino-4-hydroxy-6-hydroxymethyl-7,8-dihydropteridine diphosphate + 4-Aminobenzoate → Dihydropteroate + Diphosphate  (cytosol)
   Genes: 565639.4.2452.peg

19. alkaline phosphatase (Dihydroneopterin), EC 3.1.3.1
   7,8-dihydroneopterin 3-triphosphate(4-) + 3 H2O → Dihydroneopterin + 2 H+ + 3 phosphate  (cytosol)
   Genes: WP_002371704.1 or EFYG_RS16090 or WP_002360109.1

20. dihydroneopterin aldolase, EC 4.1.2.25
   Dihydroneopterin → 2-Amino-4-hydroxy-6-hydroxymethyl-7,8-dihydropteridine + glycolaldehyde  (cytosol)
   Genes: 565639.4.2456_7.peg

21. 2-amino-4-hydroxy-6-hydroxymethyldihydropteridine diphosphokinase, EC 2.7.6.3
   2-Amino-4-hydroxy-6-hydroxymethyl-7,8-dihydropteridine + ATP → 2-Amino-4-hydroxy-6-hydroxymethyl-7,8-dihydropteridine diphosphate + AMP + H+  (cytosol)
   Genes: 565639.4.2455.peg

22. Meso-diaminopimelate D-dehydrogenase, EC 1.4.1.16
   meso-2,6-Diaminoheptanedioate + H2O + NADP+ ⇌ H+ + L-2-Amino-6-oxopimelate + NADPH + Ammonium  (cytosol)
   Genes: 565639.4.530.peg

23. 5-Formethyltetrahydrofolate Cyclo-Ligase, EC 6.3.3.2
   5-formyltetrahydrofolate(2-) + ATP → ADP + 5,10-Methenyltetrahydrofolate + phosphate  (cytosol)
   Genes: WP_002384041.1 or EFYG_RS13390

24. GTP 7, 8-8, 9-Dihydrolase, EC 3.5.4.16
   GTP + H2O → Formamidopyrimidine nucleoside triphosphate  (cytosol)
   Genes: EFYG_RS17410 or (EFYG_RS07345 or WP_002384673.1)

25. Formamidopyrimidine Nucleoside Triphosphate 7, 8-8, 9-Dihydrolase, EC 3.5.4.16
   Formamidopyrimidine nucleoside triphosphate + H2O → 2,5-Diaminopyrimidine nucleoside triphosphate + Formate + H+  (cytosol)
   Genes: EFYG_RS17410 or (EFYG_RS07345 or WP_002384673.1)

26. GTP 7, 8-8, 9-Dihydrolase, EC 3.5.4.16
   2,5-Diaminopyrimidine nucleoside triphosphate → 2,5-Diamino-6-(5-triphosphoryl-3,4-trihydroxy-2-oxopentyl)- amino-4-oxopyrimidine  (cytosol)
   Genes: EFYG_RS17410 or (EFYG_RS07345 or WP_002384673.1)

27. 2-Amino-4-Hydroxy-6- (Erythro-1, 2, 3-Trihydroxypropyl) Dihydropteridine Triphosphate 7, 8-8, 9-Dihydrolase, EC 3.5.4.16
   7,8-dihydroneopterin 3-triphosphate(4-) + H2O → 2,5-Diamino-6-(5-triphosphoryl-3,4-trihydroxy-2-oxopentyl)- amino-4-oxopyrimidine  (cytosol)
   Genes: EFYG_RS17410 or (EFYG_RS07345 or WP_002384673.1)

Genes: WP_002385205.1, EFYG_RS16815, WP_002375722.1, WP_002371704.1, EFYG_RS16090, WP_002360109.1, 565639.4.530.peg, WP_002387881.1, WP_002384507.1, EFYG_RS08705, 565639.4.25_12.peg, 565639.4.601_12.peg, 565639.4.176_11_19.peg, 565639.4.2456_7.peg, EFYG_RS17400, WP_002387594.1, WP_002384516.1, 565639.4.2452.peg, WP_002364081.1, EFYG_RS09660, EFYG_RS05420, WP_002384041.1, EFYG_RS13390, EFYG_RS09400, WP_002388135.1, 565639.4.2455.peg, EFYG_RS06120, EFYG_RS17410, EFYG_RS07345, WP_002384673.1

Subsystem: Folate metabolism